16bestgem Ectocarpus sp7: ceramide and sphingolipid recycling and degradation (yeast)
Organism: Ectocarpus
7 reactions and 20 genes.

1. Phytoceramidase
   a very-long-chain (2'R)-2'-hydroxy-phytoceramide + H2O => a phytosphingosine + a very-long-chain (2R)-2-hydroxy fatty acid  (cytosol)
   Genes: Ec_26_006010_1

2. RXN-13733
   a dihydroceramide + H2O <=> sphinganine + a carboxylate  (cytosol)
   Genes: Ec_26_006010_1

3. ATP:sphinganine 1-phosphotransferase
   sphinganine + ATP => H+ + sphinganine 1-phosphate + ADP  (cytosol)
   Genes: (Ec_05_002650_1) or (Ec_27_006490_1) or (Ec_12_001730_1 and Ec_05_002650_1)

4. Sphinganine-1-phosphate pamlmitaldehyde-lyase
   sphinganine 1-phosphate => O-phosphoethanolamine + hexadecanal  (cytosol)
   Genes: (Ec_03_002920_1 and Ec_03_002920_3) or (Ec_03_002920_3) or (Ec_03_002920_1)

5. Palmitate:CoA ligase (AMP-forming)
   palmitate + CoA + ATP => AMP + palmitoyl-CoA + diphosphate  (cytosol)
   Genes: (Ec_01_001560_1) or (Ec_03_003740_1 and Ec_03_003740_2) or (Ec_12_008720_1) or (Ec_00_002470_1 and Ec_20_004610_1) or (Ec_02_006430_1) or (Ec_11_002500_1) or (Ec_00_002940_1) or (Ec_21_004500_1) or (Ec_26_002720_1) or (Ec_03_003710_1 and Ec_03_003740_1 and Ec_00_002940_1 and Ec_03_003740_2) or (Ec_10_001480_1) or (Ec_03_003740_1 and Ec_00_002940_1 and Ec_03_003740_2) or (Ec_03_003710_1) or (Ec_00_002470_1) or (Ec_02_001620_1)

6. PHS kinase
   ATP + phytosphingosine => H+ + phytosphingosine (C18) 1-phosphate + ADP  (cytosol)
   Genes: (Ec_27_006490_1) or (Ec_05_002650_1) or (Ec_12_001730_1 and Ec_05_002650_1)

7. RXN-13729
   phytosphingosine (C18) 1-phosphate => (R)-2-hydroxyhexadecanal + O-phosphoethanolamine  (cytosol)
   Genes: (Ec_03_002920_1 and Ec_03_002920_3) or (Ec_03_002920_3) or (Ec_03_002920_1)

Genes: Ec_26_006010_1, Ec_03_002920_1, Ec_03_002920_3, Ec_01_001560_1, Ec_03_003740_1, Ec_03_003740_2, Ec_12_008720_1, Ec_00_002470_1, Ec_20_004610_1, Ec_02_006430_1, Ec_11_002500_1, Ec_00_002940_1, Ec_21_004500_1, Ec_26_002720_1, Ec_03_003710_1, Ec_10_001480_1, Ec_02_001620_1, Ec_27_006490_1, Ec_05_002650_1, Ec_12_001730_1